One subsystem of SRR9220472.asm1 (Gibbons-Lab/2021_microbiome_course_data), a genome-scale metabolic model of an organism or community that the file does not name: 4 reactions and 6 genes.
The model file names no subsystems; reactions are grouped by the subsystem or pathway that their identifiers have in BiGG, VMH, KEGG or MetaCyc, so a group may be only a fragment of its pathway.

1. Methylglyoxal synthase, EC 4.2.3.3
   Dihydroxyacetone phosphate → Methylglyoxal + Phosphate  (cytosol)
   Genes: k141_20_390 (can also be spontaneous)

2. Aldose reductase (methylglyoxal), EC 1.1.1.-
   H+ + Methylglyoxal + NADPH → Acetol cytosol + NADP+  (cytosol)
   Genes: k141_16_46 or k141_20_243 or k141_7_188 or k141_7_484

3. D-Lactaldehyde:NAD+ 1-oxidoreductase, EC 1.1.1.78, 1.1.1.79
   H+ + Methylglyoxal + NADH → D-Lactaldehyde + NAD+  (cytosol)
   Genes: k141_16_46

4. Lacaldehyde reductase (R-propane-1,2-diol forming), EC 1.1.1.77
   H+ + D-Lactaldehyde + NADH ⇌ (R)-Propane-1,2-diol + NAD+  (cytosol)
   Genes: k141_16_46 or k141_20_431

Subsystem: Methylglyoxal Metabolism